Listeria monocytogenes ATCC 19117 (complicatedZ/CGP): Valine, leucine, and isoleucine metabolism
Organism: Listeria monocytogenes ATCC 19117
39 reactions and 28 genes.

- 2-methylbutanoyl-CoA(4-) + dihydrolipoamide ⇌ S-(2-Methylbutanoyl)-dihydrolipoamide + CoA in the cytosol. (S)-2-methylbutanoyl-CoA:enzyme N6-(dihydrolipoyl)lysine S-(2-methylbutanoyl)transferase (EC 2.3.1.168), encoded by ATE45_RS09385.
- dihydrolipoamide + Isovaleryl-CoA ⇌ S-(2-Methylbutanoyl)-dihydrolipoamide + CoA in the cytosol. 3-methylbutanoyl-CoA:enzyme N6-(dihydrolipoyl)lysine (EC 2.3.1.168), encoded by ATE45_RS09385.
- 2-Methyl-1-hydroxybutyl-TPP + lipoamide ⇌ S-(2-Methylbutanoyl)-dihydrolipoamide + Thiamine diphosphate in the cytosol. LPAMMBT2 (EC 1.2.4.4), encoded by ATE45_RS09375 and ATE45_RS09380.
- 3-methyl-2-oxobutanoate + H+ + Thiamine diphosphate → 2-Methyl-1-hydroxypropyl-TPP + CO2 in the cytosol. Branched-chain alpha-keto acid dehydrogenase, E1 component, beta subunit (EC 1.2.4.4), encoded by ATE45_RS09380 and ATE45_RS09375.
- 2-Methyl-1-hydroxypropyl-TPP + lipoamide ⇌ S-(2-Methylpropanoyl)-dihydrolipoamide + Thiamine diphosphate in the cytosol. LPAMMPT (EC 1.2.4.4), encoded by ATE45_RS09375 and ATE45_RS09380.
- dihydrolipoamide + isobutyryl-CoA(4-) ⇌ S-(2-Methylpropanoyl)-dihydrolipoamide + CoA in the cytosol. 2-methylpropanoyl-coa[c]:enzyme N6-(dihydrolipoyl)lysine (EC 2.3.1.168), encoded by ATE45_RS09385.
- 3-methyl-2-oxopentanoate + H+ + Thiamine diphosphate → 2-Methyl-1-hydroxybutyl-TPP + CO2 in the cytosol. 3 methyl 2 oxopentanoate decarboxylase (EC 1.2.4.4), encoded by ATE45_RS09380 and ATE45_RS09375.
- 4-methyl-2-oxopentanoate + H+ + Thiamine diphosphate → 3-Methyl-1-hydroxybutyl-TPP + CO2 in the cytosol. 4-methyl-2-oxopentanoate decarboxylase (EC 1.2.4.4), encoded by ATE45_RS09375 and ATE45_RS09380.
- 3-Methyl-1-hydroxybutyl-TPP + lipoamide ⇌ S-(3-Methylbutanoyl)-dihydrolipoamide + Thiamine diphosphate in the cytosol. LPAMMBT (EC 1.2.4.4), encoded by ATE45_RS09380 and ATE45_RS09375.
- 2-Oxobutanoate + Hydroxy ethyl Thiamin diphosphate ⇌ (S)-2-Aceto-2-hydroxybutanoate + Thiamine diphosphate in the cytosol. (S)-2-Aceto-2-hydroxybutanoate pyruvate-lyase (carboxylating) (EC 2.2.1.6), encoded by 882095.3.2002_6.peg or 882095.3.2003_7.peg.
- (S)-2-Aceto-2-hydroxybutanoate ⇌ (R)-3-Hydroxy-3-methyl-2-oxopentanoate in the cytosol. (S)-2-Aceto-2-hydroxybutanoate isomerase (EC 1.1.1.86, 5.4.99.3), encoded by (ATE45_RS12565 or WP_003727977.1) or (ATE45_RS12565 or WP_003727977.1).
- (R)-2,3-Dihydroxy-3-methylpentanoate + NADP+ ⇌ (R)-3-Hydroxy-3-methyl-2-oxopentanoate + H+ + NADPH in the cytosol. (R)-2,3-Dihydroxy-3-methylpentanoate:NADP+ oxidoreductase (EC 1.1.1.86), encoded by (ATE45_RS12565 or WP_003727977.1) or (ATE45_RS12565 or WP_003727977.1).
- (S)-2-Aceto-2-hydroxybutanoate + H+ + NADPH ⇌ (R)-2,3-Dihydroxy-3-methylpentanoate + NADP+ in the cytosol. ketol-acid reductoisomerase (2-Acetolactate) (EC 1.1.1.86), encoded by 882095.3.2004.peg.
- (R)-2,3-Dihydroxy-3-methylpentanoate → 3-methyl-2-oxopentanoate + H2O in the cytosol. Dihydroxy-acid dehydratase (2,3-dihydroxy-3-methylpentanoate) (EC 4.2.1.9), encoded by 882095.3.2001.peg.
- 2-Oxoglutarate + L-isoleucine ⇌ 3-methyl-2-oxopentanoate + L-glutamate in the cytosol. Isoleucine Transaminase (EC 2.6.1.42), encoded by 882095.3.1009_18.peg.
- 2-Oxoglutarate + L-leucine ⇌ 4-methyl-2-oxopentanoate + L-glutamate in the cytosol. Leucine Transaminase (EC 2.6.1.42, 2.6.1.6, 2.6.1.67), encoded by 882095.3.1009_18.peg.
- 2-Oxoglutarate + L-valine ⇌ 3-methyl-2-oxobutanoate + L-glutamate in the cytosol. Valine Transaminase (EC 2.6.1.42, 2.6.1.6), encoded by 882095.3.1009_18.peg.
- 3-Carboxy-3-hydroxy-4-methylpentanoate + CoA + H+ ⇌ 3-methyl-2-oxobutanoate + Acetyl-CoA + H2O in the cytosol. 3-methyl-2-oxobutanoate synthase (EC 2.3.3.13, 4.1.3.12), encoded by 882095.3.2005.peg.
- H+ + Pyruvate + Thiamine diphosphate → CO2 + Hydroxy ethyl Thiamin diphosphate in the cytosol. pyruvatethiamin diphosphate acetaldehydetransferase (EC 2.2.1.6), encoded by (ATE45_RS12555 and (ATE45_RS12560 or WP_003723150.1)) or ATE45_RS12665 or (ATE45_RS07890 and ATE45_RS07885) or WP_003727965.1.
- (S)-2-Acetolactate + Thiamine diphosphate ⇌ Hydroxy ethyl Thiamin diphosphate + Pyruvate in the cytosol. 2-Acetolactate pyruvate-lyase (carboxylating) (EC 2.2.1.6), encoded by 882095.3.2002_6.peg or 882095.3.2003_7.peg.
- H+ + 2 Pyruvate → (S)-2-Acetolactate + CO2 in the cytosol. acetolactate synthase (EC 2.2.1.6), encoded by WP_003727965.1.
- (S)-2-Acetolactate ⇌ 2-Oxo-3-hydroxyisovalerate in the cytosol. (S)-2-Acetolactate isomerase (EC 5.4.99.3, 1.1.1.86), encoded by 882095.3.2004.peg.
- (R)-2,3-Dihydroxy-3-methylbutanoate + NADP+ ⇌ 2-Oxo-3-hydroxyisovalerate + H+ + NADPH in the cytosol. ketol-acid reductoisomerase (2,3-dihydroxy-3-methylbutanoate) (EC 1.1.1.86), encoded by 882095.3.2004.peg.
- (R)-2,3-Dihydroxy-3-methylbutanoate + NADP+ ⇌ (S)-2-Acetolactate + H+ + NADPH in the cytosol. ketol-acid reductoisomerase (2,3-dihydroxy-3-methylbutanoate) (EC 1.1.1.86), encoded by 882095.3.2004.peg.
- S-Acetyldihydrolipoamide + Thiamine diphosphate → Hydroxy ethyl Thiamin diphosphate + lipoamide in the cytosol. Lipoamide synthase (EC 1.2.4.1), encoded by ATE45_RS07885 and ATE45_RS07890.
- L-leucine ⇌ (3R)-beta-Leucine in the cytosol. (2S)-alpha-Leucine 2,3-aminomutase, encoded by ATE45_RS10905 or WP_003726092.1.
- (R)-2,3-Dihydroxy-3-methylbutanoate → 3-methyl-2-oxobutanoate + H2O in the cytosol. dihydroxy-acid dehydratase (2,3-dihydroxy-3-methylbutanoate) (EC 4.2.1.9), encoded by 882095.3.2001.peg.
- D-erythro-3-Methylmalate + NAD+ → 2-Oxobutanoate + CO2 + NADH in the cytosol. (2R,3S)-3-methylmalate:NAD+ oxidoreductase, encoded by 882095.3.2006.peg.
- 3-Carboxy-2-hydroxy-4-methylpentanoate + NAD+ ⇌ 3-Carboxy-4-methyl-2-oxopentanoate + H+ + NADH in the cytosol. 3-isopropylmalate dehydrogenase (EC 1.1.1.85), encoded by 882095.3.2006.peg.
- 3-Carboxy-4-methyl-2-oxopentanoate + H+ → 4-methyl-2-oxopentanoate + CO2 in the cytosol. 2-Oxo-4-methyl-3-carboxypentanoate decarboxylation (EC 1.1.1.85), no gene assigned.
- 3-Carboxy-2-hydroxy-4-methylpentanoate ⇌ 2-Isopropylmaleate + H2O in the cytosol. 3-isopropylmalate dehydratase (EC 4.2.1.33), encoded by 882095.3.2007_15.peg or 882095.3.2008_16.peg.
- 2-Isopropylmaleate + H2O ⇌ 3-Carboxy-3-hydroxy-4-methylpentanoate in the cytosol. 2-isopropylmalate hydratase (EC 4.2.1.33), encoded by 882095.3.2007_15.peg or 882095.3.2008_16.peg.
- 2 H2O + 3 L-leucine → CO2 + 2 Isocaproate + Isovalerate, 3-Methylbutanoate + 3 Ammonium in the cytosol. Leucine oxidation by gut bacteria, no gene assigned.
- 2-methylacetoacetyl-CoA(4-) + CoA → Acetyl-CoA + Propanoyl-CoA in the cytosol. 2-Methylacetyl-CoA thiolase (EC 2.3.1.16), encoded by ATE45_RS09585 or WP_003734584.1.
- 2-methyl-3-oxopropanoate + CoA + NAD+ → CO2 + NADH + Propanoyl-CoA in the cytosol. methylmalonate-semialdehyde dehydrogenase (EC 1.2.1.27), encoded by ATE45_RS04525.
- CoA + NAD+ + Propanal → H+ + NADH + Propanoyl-CoA in the cytosol. methylmalonate-semialdehyde dehydrogenase (propanol) (EC 1.2.1.27), encoded by ATE45_RS08325.
- CoA + 3-oxopropanoate + NAD+ → Acetyl-CoA + CO2 + NADH in the cytosol. methylmalonate-semialdehyde dehydrogenase (malonic semialdehyde) (EC 1.2.1.27), encoded by ATE45_RS04525.
- H+ + L-valine ⇌ CO2 + Isobutylamine in the cytosol. L-Valine carboxy-lyase, encoded by ATE45_RS01625.
- 4 H2O + 5 L-valine → CO2 + H+ + 6 Isobutyrate, 2-Methylpropanoate + 5 Ammonium in the cytosol. Valine oxidation by gut bacteria, no gene assigned.